One subsystem of AGORA2 Helicobacter pylori UM066, a genome-scale metabolic model of Helicobacter pylori UM066, version 2.01: 144 reactions and 33 genes.
Reactions are grouped by the subsystem they have in other AGORA2 strains.

1. S-adenosylhomocysteine nucleosidase, EC 3.2.2.9
   S-Adenosyl-L-homocysteine + H2O -> Adenine + S-Ribosyl-L-homocysteine  (cytoplasm)

2. 14-methyl-hexa-decanoyl-ACP[acyl-carrier-protein] transferase, EC 2.3.1.180
   14-methyl-hexa-decanoyl-ACP + CoA <-> acyl carrier protein + fa12coa,Anteiso-C17:0 CoA Anteisoheptadecanoyl-CoA  (cytoplasm)
   Genes: WP_001199040.1 or N201_RS14735

3. 2-methylbutanoyl-CoA[acyl-carrier-protein] transferase, EC 2.3.1.180
   2-methylbutanoyl-CoA(4-) + acyl carrier protein <-> 2-methylbutanoyl-ACP,2-methylbutyryl-ACP + CoA  (cytoplasm)
   Genes: WP_001199040.1 or N201_RS14735

4. 12-methyl-tetra-decanoyl-ACP[acyl-carrier-protein] transferase, EC 2.3.1.180
   12-methyl-tetra-decanoyl-ACP + CoA <-> acyl carrier protein + fa4coa,Anteiso-C15:0 CoA Anteisopentadecanoyl-CoA  (cytoplasm)
   Genes: WP_001199040.1 or N201_RS14735

5. 2-methylpropionyl-CoA[acyl-carrier-protein] transferase, EC 2.3.1.180
   acyl carrier protein + isobutyryl-CoA(4-) <-> 2-methylpropionyl-ACP,isobutyryl-ACP + CoA  (cytoplasm)
   Genes: WP_001199040.1 or N201_RS14735

6. 14-methyl-pentadecanoyl-ACP[acyl-carrier-protein] transferase, EC 2.3.1.180
   14-methyl-pentadecanoyl-ACP + CoA <-> acyl carrier protein + fa6coa,Iso-C16:0 CoA Isohexadecanoyl-CoA  (cytoplasm)
   Genes: WP_001199040.1 or N201_RS14735

7. 15-methyl-hexa-decanoyl-ACP[acyl-carrier-protein] transferase, EC 2.3.1.180
   15-methyl-hexa-decanoyl-ACP + CoA <-> acyl carrier protein + fa11coa, Iso-C17:0 CoA Isoheptadecanoyl-CoA  (cytoplasm)
   Genes: WP_001199040.1 or N201_RS14735

8. 13-methyl-tetra-decanoyl-ACP[acyl-carrier-protein] transferase, EC 2.3.1.180
   13-methyl-tetra-decanoyl-ACP + CoA <-> acyl carrier protein + fa3coa,Iso-C15:0 CoA Isopentadecanoyl-CoA  (cytoplasm)
   Genes: WP_001199040.1 or N201_RS14735

9. 12-methyl-tridecanoyl-ACP[acyl-carrier-protein] transferase, EC 2.3.1.180
   12-methyl-tridecanoyl-ACP + CoA <-> acyl carrier protein + fa1coa,Iso-C14:0 CoA Isotetradecanoyl-CoA  (cytoplasm)
   Genes: N201_RS14735 or WP_001199040.1

10. 3-methylbutanoyl-CoA[acyl-carrier-protein] transferase, EC 2.3.1.180
   acyl carrier protein + Isovaleryl-CoA <-> 3-methylbutanoyl-ACP,isovaleryl-ACP + CoA  (cytoplasm)
   Genes: WP_001199040.1 or N201_RS14735

11. Malonyl CoAacyl carrier protein S malonyltransferase
   acyl carrier protein + Malonyl-CoA -> CoA + Malonyl-[acyl-carrier protein]  (cytoplasm)
   Genes: N201_RS14735 or WP_001199040.1

12. hexadecanoyl-ACP[acyl-carrier-protein] transferase, EC 2.3.1.180
   CoA + Palmitoyl-ACP (n-C16:0ACP) <-> acyl carrier protein + Palmitoyl-CoA (n-C16:0CoA)  (cytoplasm)
   Genes: N201_RS14735 or WP_001199040.1

13. stearyl-ACP[acyl-carrier-protein] transferase, EC 2.3.1.180
   CoA + Octadecanoyl-ACP (n-C18:0ACP) <-> acyl carrier protein + Stearoyl-CoA (n-C18:0CoA)  (cytoplasm)
   Genes: WP_001199040.1 or N201_RS14735

14. tetradecanoyl-ACP[acyl-carrier-protein] transferase, EC 2.3.1.180
   CoA + Myristoyl-ACP (n-C14:0ACP) <-> acyl carrier protein + Tetradecanoyl-CoA (n-C14:0CoA)  (cytoplasm)
   Genes: WP_001199040.1 or N201_RS14735

15. myristoyl-1-acylglycerol-3-phosphate O-acyltransferase, EC 2.3.1.51
   1-tetradecanoyl-sn-glycerol 3-phosphate + Tetradecanoyl-CoA (n-C14:0CoA) -> CoA + 1,2-ditetradecanoyl-sn-glycerol 3-phosphate  (cytoplasm)
   Genes: WP_015643335.1 or N201_RS15165

16. CDP-diacylglycerol synthetase (n-C14:0), EC 2.7.7.41
   CTP + H+ + 1,2-ditetradecanoyl-sn-glycerol 3-phosphate -> CDP-1,2-ditetradecanoylglycerol + Diphosphate  (cytoplasm)
   Genes: N201_RS09375 or WP_021299590.1

17. CDP-Diacylglycerol pyrophostatase (n-C14:0), EC 3.6.1.26
   CDP-1,2-ditetradecanoylglycerol + H2O -> CMP + 2 H+ + 1,2-ditetradecanoyl-sn-glycerol 3-phosphate  (cytoplasm)
   Genes: N201_RS10590

18. Phosphatidylglycerol synthase (n-C14:0), EC 2.7.8.5
   CDP-1,2-ditetradecanoylglycerol + Glycerol 3-phosphate -> CMP + H+ + Phosphatidylglycerophosphate (ditetradecanoyl, n-C14:0)  (cytoplasm)
   Genes: WP_015642998.1 or N201_RS10430

19. phosphatidylglycerol phosphate phosphatase (n-C14:0), EC 3.1.3.27
   H2O + Phosphatidylglycerophosphate (ditetradecanoyl, n-C14:0) -> Phosphatidylglycerol (ditetradecanoyl, n-C14:0) + phosphate  (cytoplasm)
   Genes: WP_015642855.1 or N201_RS11275

20. Phosphatidylserine syntase (n-C14:0), EC 2.7.8.8
   CDP-1,2-ditetradecanoylglycerol + L-serine -> CMP + H+ + phosphatidylserine (ditetradecanoyl, n-C14:0)  (cytoplasm)
   Genes: N201_RS10155 or WP_015643039.1

21. Phosphatidylserine decarboxylase (n-C14:0), EC 4.1.1.65
   H+ + phosphatidylserine (ditetradecanoyl, n-C14:0) -> CO2 + phosphatidylethanolamine (ditetradecanoyl, n-C14:0)  (cytoplasm)
   Genes: WP_015643344.1

22. stearoyl-1-acylglycerol-3-phosphate O-acyltransferase, EC 2.3.1.51
   1-octadecanoyl-sn-glycerol 3-phosphate + Stearoyl-CoA (n-C18:0CoA) -> CoA + 1,2-dioctadecanoyl-sn-glycerol 3-phosphate  (cytoplasm)
   Genes: N201_RS15165 or WP_015643335.1

23. CDP-diacylglycerol synthetase (n-C18:0), EC 2.7.7.41
   CTP + H+ + 1,2-dioctadecanoyl-sn-glycerol 3-phosphate -> CDP-1,2-dioctadecanoylglycerol + Diphosphate  (cytoplasm)
   Genes: WP_021299590.1 or N201_RS09375

24. CDP-Diacylglycerol pyrophostatase (n-C18:0), EC 3.6.1.26
   CDP-1,2-dioctadecanoylglycerol + H2O -> CMP + 2 H+ + 1,2-dioctadecanoyl-sn-glycerol 3-phosphate  (cytoplasm)
   Genes: N201_RS10590

25. Phosphatidylglycerol synthase (n-C18:0), EC 2.7.8.5
   CDP-1,2-dioctadecanoylglycerol + Glycerol 3-phosphate -> CMP + H+ + Phosphatidylglycerophosphate (dioctadecanoyl, n-C18:0)  (cytoplasm)
   Genes: WP_015642998.1 or N201_RS10430

26. phosphatidylglycerol phosphate phosphatase (n-C18:0), EC 3.1.3.27
   H2O + Phosphatidylglycerophosphate (dioctadecanoyl, n-C18:0) -> Phosphatidylglycerol (dioctadecanoyl, n-C18:0) + phosphate  (cytoplasm)
   Genes: WP_015642855.1 or N201_RS11275

27. stearoyl-cardiolipin synthase, EC 2.7.8.-
   2 Phosphatidylglycerol (dioctadecanoyl, n-C18:0) <-> cardiolipin (tetraoctadecanoyl, n-C18:0) + Glycerol  (cytoplasm)

28. anteisoheptadecanoyl-cardiolipin synthase, EC 2.7.8.-
   2 Phosphatidylglycerol (14-methyl-hexadecanoyl, anteiso-C17) <-> cardiolipin (14-methyl-hexadecanoyl, anteiso-C17) + Glycerol  (cytoplasm)

29. isoheptadecanoyl-cardiolipin synthase, EC 2.7.8.-
   2 Phosphatidylglycerol (15-methyl-hexadecanoyl, iso-C17) <-> cardiolipin (15-methyl-hexadecanoyl, iso-C17) + Glycerol  (cytoplasm)

30. Glycerol Kinase, EC 2.7.1.30
   ATP + Glycerol -> ADP + Glycerol 3-phosphate + H+  (cytoplasm)

31. glycerol-3-phosphate acyltransferase (C12:0), EC 2.3.1.15
   Dodecanoyl-ACP (n-C12:0ACP) + Glycerol 3-phosphate -> 1-acyl-sn-glycerol 3-phosphate(2-) + acyl carrier protein  (cytoplasm)
   Genes: WP_001868497.1 or (N201_RS11520 and N201_RS09305)

32. 1-tetradecanoyl-sn-glycerol 3-phosphate O-acyltransferase (n-C12:0), EC 2.3.1.51
   1-acyl-sn-glycerol 3-phosphate(2-) + Dodecanoyl-ACP (n-C12:0ACP) -> acyl carrier protein + 1,2-didodecanoyl-sn-glycerol 3-phosphate  (cytoplasm)
   Genes: N201_RS15165 or WP_015643335.1

33. CDP-diacylglycerol synthetase (n-C12:0), EC 2.7.7.41
   CTP + H+ + 1,2-didodecanoyl-sn-glycerol 3-phosphate -> CDP-1,2-didodecanoylglycerol + Diphosphate  (cytoplasm)
   Genes: WP_021299590.1 or N201_RS09375

34. CDP-Diacylglycerol pyrophostatase (n-C12:0), EC 3.6.1.26
   CDP-1,2-didodecanoylglycerol + H2O -> CMP + 2 H+ + 1,2-didodecanoyl-sn-glycerol 3-phosphate  (cytoplasm)
   Genes: N201_RS10590

35. Phosphatidylglycerol synthase (n-C12:0), EC 2.7.8.5
   CDP-1,2-didodecanoylglycerol + Glycerol 3-phosphate -> CMP + H+ + Phosphatidylglycerophosphate (didodecanoyl, n-C12:0)  (cytoplasm)
   Genes: N201_RS10430 or WP_015642998.1

36. phosphatidylglycerol phosphate phosphatase (n-C14:0), EC 3.1.3.27
   H2O + Phosphatidylglycerophosphate (didodecanoyl, n-C12:0) -> Phosphatidylglycerol (didodecanoyl, n-C12:0) + phosphate  (cytoplasm)
   Genes: N201_RS11275 or WP_015642855.1

37. Phosphatidylserine syntase (n-C12:0), EC 2.7.8.8
   CDP-1,2-didodecanoylglycerol + L-serine -> CMP + H+ + phosphatidylserine (didodecanoyl, n-C12:0)  (cytoplasm)
   Genes: N201_RS10155 or WP_015643039.1

38. Phosphatidylserine decarboxylase (n-C12:0), EC 4.1.1.65
   H+ + phosphatidylserine (didodecanoyl, n-C12:0) -> CO2 + phosphatidylethanolamine (didodecanoyl, n-C12:0)  (cytoplasm)
   Genes: WP_015643344.1

39. glycerol-3-phosphate acyltransferase (C14:0), EC 2.3.1.15
   Glycerol 3-phosphate + Myristoyl-ACP (n-C14:0ACP) -> 1-tetradecanoyl-sn-glycerol 3-phosphate + acyl carrier protein  (cytoplasm)
   Genes: WP_001868497.1 or (N201_RS11520 and N201_RS09305)

40. 1-tetradecanoyl-sn-glycerol 3-phosphate O-acyltransferase (n-C14:0), EC 2.3.1.51
   1-tetradecanoyl-sn-glycerol 3-phosphate + Myristoyl-ACP (n-C14:0ACP) -> acyl carrier protein + 1,2-ditetradecanoyl-sn-glycerol 3-phosphate  (cytoplasm)
   Genes: WP_015643335.1 or N201_RS15165

41. glycerol-3-phosphate acyltransferase (C14:1), EC 2.3.1.15
   Glycerol 3-phosphate + cis-tetradec-7-enoyl-[acyl-carrier protein] (n-C14:1) -> 1-tetradec-7-enoyl-sn-glycerol 3-phosphate + acyl carrier protein  (cytoplasm)
   Genes: WP_001868497.1 or (N201_RS11520 and N201_RS09305)

42. 1-tetradec-7-enoyl-sn-glycerol 3-phosphate O-acyltransferase (n-C14:1), EC 2.3.1.51
   1-tetradec-7-enoyl-sn-glycerol 3-phosphate + cis-tetradec-7-enoyl-[acyl-carrier protein] (n-C14:1) -> acyl carrier protein + 1,2-ditetradec-7-enoyl-sn-glycerol 3-phosphate  (cytoplasm)
   Genes: N201_RS15165 or WP_015643335.1

43. CDP-diacylglycerol synthetase (n-C14:1), EC 2.7.7.41
   CTP + H+ + 1,2-ditetradec-7-enoyl-sn-glycerol 3-phosphate -> CDP-1,2-ditetradec-7-enoylglycerol + Diphosphate  (cytoplasm)
   Genes: N201_RS09375 or WP_021299590.1

44. CDP-Diacylglycerol pyrophostatase (n-C14:1), EC 3.6.1.26
   CDP-1,2-ditetradec-7-enoylglycerol + H2O -> CMP + 2 H+ + 1,2-ditetradec-7-enoyl-sn-glycerol 3-phosphate  (cytoplasm)
   Genes: N201_RS10590

45. Phosphatidylglycerol synthase (n-C14:1), EC 2.7.8.5
   CDP-1,2-ditetradec-7-enoylglycerol + Glycerol 3-phosphate -> CMP + H+ + Phosphatidylglycerophosphate (ditetradec-7-enoyl, n-C14:1)  (cytoplasm)
   Genes: WP_015642998.1 or N201_RS10430

46. phosphatidylglycerol phosphate phosphatase (n-C14:1), EC 3.1.3.27
   H2O + Phosphatidylglycerophosphate (ditetradec-7-enoyl, n-C14:1) -> Phosphatidylglycerol (ditetradec-7-enoyl, n-C14:1) + phosphate  (cytoplasm)
   Genes: N201_RS11275 or WP_015642855.1

47. Phosphatidylserine syntase (n-C14:1), EC 2.7.8.8
   CDP-1,2-ditetradec-7-enoylglycerol + L-serine -> CMP + H+ + phosphatidylserine (ditetradec-7-enoyl, n-C14:1)  (cytoplasm)
   Genes: N201_RS10155 or WP_015643039.1

48. Phosphatidylserine decarboxylase (n-C14:1), EC 4.1.1.65
   H+ + phosphatidylserine (ditetradec-7-enoyl, n-C14:1) -> CO2 + phosphatidylethanolamine (ditetradec-7-enoyl, n-C14:1)  (cytoplasm)
   Genes: WP_015643344.1

49. glycerol-3-phosphate acyltransferase (C16:0), EC 2.3.1.15
   Glycerol 3-phosphate + Palmitoyl-ACP (n-C16:0ACP) -> 1-hexadecanoyl-sn-glycerol 3-phosphate + acyl carrier protein  (cytoplasm)
   Genes: WP_001868497.1 or (N201_RS09305 and N201_RS11520)

50. palmitoyl-1-acylglycerol-3-phosphate O-acyltransferase, EC 2.3.1.51
   1-hexadecanoyl-sn-glycerol 3-phosphate + Palmitoyl-CoA (n-C16:0CoA) -> CoA + 1,2-dihexadecanoyl-sn-glycerol 3-phosphate  (cytoplasm)
   Genes: N201_RS15165 or WP_015643335.1

51. CDP-diacylglycerol synthetase (n-C16:0), EC 2.7.7.41
   CTP + H+ + 1,2-dihexadecanoyl-sn-glycerol 3-phosphate -> CDP-1,2-dihexadecanoylglycerol + Diphosphate  (cytoplasm)
   Genes: N201_RS09375 or WP_021299590.1

52. CDP-Diacylglycerol pyrophostatase (n-C16:0), EC 3.6.1.26
   CDP-1,2-dihexadecanoylglycerol + H2O -> CMP + 2 H+ + 1,2-dihexadecanoyl-sn-glycerol 3-phosphate  (cytoplasm)
   Genes: N201_RS10590

53. Phosphatidylglycerol synthase (n-C16:0), EC 2.7.8.5
   CDP-1,2-dihexadecanoylglycerol + Glycerol 3-phosphate -> CMP + H+ + Phosphatidylglycerophosphate (dihexadecanoyl, n-C16:0)  (cytoplasm)
   Genes: N201_RS10430 or WP_015642998.1

54. phosphatidylglycerol phosphate phosphatase (n-C16:0), EC 3.1.3.27
   H2O + Phosphatidylglycerophosphate (dihexadecanoyl, n-C16:0) -> Phosphatidylglycerol (dihexadecanoyl, n-C16:0) + phosphate  (cytoplasm)
   Genes: WP_015642855.1 or N201_RS11275

55. Phosphatidylserine syntase (n-C16:0), EC 2.7.8.8
   CDP-1,2-dihexadecanoylglycerol + L-serine -> CMP + H+ + phosphatidylserine (dihexadecanoyl, n-C16:0)  (cytoplasm)
   Genes: WP_015643039.1 or N201_RS10155

56. Phosphatidylserine decarboxylase (n-C16:0), EC 4.1.1.65
   H+ + phosphatidylserine (dihexadecanoyl, n-C16:0) -> CO2 + phosphatidylethanolamine (dihexadecanoyl, n-C16:0)  (cytoplasm)
   Genes: WP_015643344.1

57. 1-hexadecanoyl-sn-glycerol 3-phosphate O-acyltransferase (n-C16:0), EC 2.3.1.51
   1-hexadecanoyl-sn-glycerol 3-phosphate + Palmitoyl-ACP (n-C16:0ACP) -> acyl carrier protein + 1,2-dihexadecanoyl-sn-glycerol 3-phosphate  (cytoplasm)
   Genes: N201_RS15165 or WP_015643335.1

58. glycerol-3-phosphate acyltransferase (C16:1), EC 2.3.1.15
   Glycerol 3-phosphate + cis-hexadec-9-enoyl-[acyl-carrier protein] (n-C16:1) -> 1-hexadec-9-enoyl-sn-glycerol 3-phosphate + acyl carrier protein  (cytoplasm)
   Genes: WP_001868497.1 or (N201_RS09305 and N201_RS11520)

59. 1-hexadec-7-enoyl-sn-glycerol 3-phosphate O-acyltransferase (n-C16:1), EC 2.3.1.51
   1-hexadec-9-enoyl-sn-glycerol 3-phosphate + cis-hexadec-9-enoyl-[acyl-carrier protein] (n-C16:1) -> acyl carrier protein + 1,2-dihexadec-9-enoyl-sn-glycerol 3-phosphate  (cytoplasm)
   Genes: WP_015643335.1 or N201_RS15165

60. CDP-diacylglycerol synthetase (n-C16:1), EC 2.7.7.41
   CTP + H+ + 1,2-dihexadec-9-enoyl-sn-glycerol 3-phosphate -> CDP-1,2-dihexadec-9-enoylglycerol + Diphosphate  (cytoplasm)
   Genes: WP_021299590.1 or N201_RS09375

61. CDP-Diacylglycerol pyrophostatase (n-C16:1), EC 3.6.1.26
   CDP-1,2-dihexadec-9-enoylglycerol + H2O -> CMP + 2 H+ + 1,2-dihexadec-9-enoyl-sn-glycerol 3-phosphate  (cytoplasm)
   Genes: N201_RS10590

62. Phosphatidylglycerol synthase (n-C16:1), EC 2.7.8.5
   CDP-1,2-dihexadec-9-enoylglycerol + Glycerol 3-phosphate -> CMP + H+ + Phosphatidylglycerophosphate (dihexadec-9-enoyl, n-C16:1)  (cytoplasm)
   Genes: N201_RS10430 or WP_015642998.1

63. phosphatidylglycerol phosphate phosphatase (n-C16:1), EC 3.1.3.27
   H2O + Phosphatidylglycerophosphate (dihexadec-9-enoyl, n-C16:1) -> Phosphatidylglycerol (dihexadec-9-enoyl, n-C16:1) + phosphate  (cytoplasm)
   Genes: N201_RS11275 or WP_015642855.1

64. Phosphatidylserine syntase (n-C16:1), EC 2.7.8.8
   CDP-1,2-dihexadec-9-enoylglycerol + L-serine -> CMP + H+ + phosphatidylserine (dihexadec-9-enoyl, n-C16:1)  (cytoplasm)
   Genes: WP_015643039.1 or N201_RS10155

65. Phosphatidylserine decarboxylase (n-C16:1), EC 4.1.1.65
   H+ + phosphatidylserine (dihexadec-9-enoyl, n-C16:1) -> CO2 + phosphatidylethanolamine (dihexadec-9enoyl, n-C16:1)  (cytoplasm)
   Genes: WP_015643344.1

66. glycerol-3-phosphate acyltransferase (C18:0), EC 2.3.1.15
   Glycerol 3-phosphate + Octadecanoyl-ACP (n-C18:0ACP) -> 1-octadecanoyl-sn-glycerol 3-phosphate + acyl carrier protein  (cytoplasm)
   Genes: WP_001868497.1 or (N201_RS09305 and N201_RS11520)

67. 1-octadecanoyl-sn-glycerol 3-phosphate O-acyltransferase (n-C18:0), EC 2.3.1.51
   1-octadecanoyl-sn-glycerol 3-phosphate + Octadecanoyl-ACP (n-C18:0ACP) -> acyl carrier protein + 1,2-dioctadecanoyl-sn-glycerol 3-phosphate  (cytoplasm)
   Genes: N201_RS15165 or WP_015643335.1

68. glycerol-3-phosphate acyltransferase (C18:1), EC 2.3.1.15
   Glycerol 3-phosphate + cis-octadec-11-enoyl-[acyl-carrier protein] (n-C18:1) -> 1-octadec-11-enoyl-sn-glycerol 3-phosphate + acyl carrier protein  (cytoplasm)
   Genes: WP_001868497.1 or (N201_RS09305 and N201_RS11520)

69. 1-octadec-7-enoyl-sn-glycerol 3-phosphate O-acyltransferase (n-C18:1), EC 2.3.1.51
   1-octadec-11-enoyl-sn-glycerol 3-phosphate + cis-octadec-11-enoyl-[acyl-carrier protein] (n-C18:1) -> acyl carrier protein + 1,2-dioctadec-11-enoyl-sn-glycerol 3-phosphate  (cytoplasm)
   Genes: WP_015643335.1 or N201_RS15165

70. CDP-diacylglycerol synthetase (n-C18:1), EC 2.7.7.41
   CTP + H+ + 1,2-dioctadec-11-enoyl-sn-glycerol 3-phosphate -> CDP-1,2-dioctadec-11-enoylglycerol + Diphosphate  (cytoplasm)
   Genes: N201_RS09375 or WP_021299590.1

71. CDP-Diacylglycerol pyrophostatase (n-C18:1), EC 3.6.1.26
   CDP-1,2-dioctadec-11-enoylglycerol + H2O -> CMP + 2 H+ + 1,2-dioctadec-11-enoyl-sn-glycerol 3-phosphate  (cytoplasm)
   Genes: N201_RS10590

72. Phosphatidylglycerol synthase (n-C18:1), EC 2.7.8.5
   CDP-1,2-dioctadec-11-enoylglycerol + Glycerol 3-phosphate -> CMP + H+ + Phosphatidylglycerophosphate (dioctadec-11-enoyl, n-C18:1)  (cytoplasm)
   Genes: WP_015642998.1 or N201_RS10430

73. phosphatidylglycerol phosphate phosphatase (n-C18:1), EC 3.1.3.27
   H2O + Phosphatidylglycerophosphate (dioctadec-11-enoyl, n-C18:1) -> Phosphatidylglycerol (dioctadec-11-enoyl, n-C18:1) + phosphate  (cytoplasm)
   Genes: N201_RS11275 or WP_015642855.1

74. Phosphatidylserine syntase (n-C18:1), EC 2.7.8.8
   CDP-1,2-dioctadec-11-enoylglycerol + L-serine -> CMP + H+ + phosphatidylserine (dioctadec-11-enoyl, n-C18:1)  (cytoplasm)
   Genes: WP_015643039.1 or N201_RS10155

75. Phosphatidylserine decarboxylase (n-C18:1), EC 4.1.1.65
   H+ + phosphatidylserine (dioctadec-11-enoyl, n-C18:1) -> CO2 + phosphatidylethanolamine (dioctadec-11-enoyl, n-C18:1)  (cytoplasm)
   Genes: WP_015643344.1

76. anteisopentadecanoyl-glycerol-3-phosphate O-acyltransferase, EC 2.3.1.15
   fa4coa,Anteiso-C15:0 CoA Anteisopentadecanoyl-CoA + Glycerol 3-phosphate + H+ -> 1-anteisopentadecanoyl-sn-glycerol 3-phosphate (12-methyl-tetradecanoyl, anteiso-C15) + CoA  (cytoplasm)
   Genes: WP_001868497.1 or (N201_RS09305 and N201_RS11520)

77. anteisopentadecanoyl-1-acylglycerol-3-phosphate O-acyltransferase, EC 2.3.1.51
   1-anteisopentadecanoyl-sn-glycerol 3-phosphate (12-methyl-tetradecanoyl, anteiso-C15) + fa4coa,Anteiso-C15:0 CoA Anteisopentadecanoyl-CoA -> CoA + H+ + 1,2-dianteisopentadecanoyl-sn-glycerol 3-phosphate (12-methyl-tetradecanoyl, anteiso-C15)  (cytoplasm)
   Genes: WP_015643335.1 or N201_RS15165

78. anteisopentadecanoyl-phosphatidate cytidylyltransferase, EC 2.7.7.41
   CTP + H+ + 1,2-dianteisopentadecanoyl-sn-glycerol 3-phosphate (12-methyl-tetradecanoyl, anteiso-C15) -> CDP-1,2-dianteisopentadecanoylglycerol (12-methyl-tetradecanoyl, anteiso-C15) + Diphosphate  (cytoplasm)
   Genes: N201_RS09375 or WP_021299590.1

79. anteisopentadecanoyl-CDPdiacylglycerolsn-glycerol-3-phosphate 3-phosphatidyltransferase, EC 2.7.8.5
   CDP-1,2-dianteisopentadecanoylglycerol (12-methyl-tetradecanoyl, anteiso-C15) + Glycerol 3-phosphate -> CMP + H+ + Phosphatidylglycerophosphate (12-methyl-tetradecanoyl, anteiso-C15)  (cytoplasm)
   Genes: WP_015642998.1 or N201_RS10430

80. anteisopentadecanoyl-Phosphatidylglycerophosphate phosphohydrolase, EC 3.1.3.27
   H2O + Phosphatidylglycerophosphate (12-methyl-tetradecanoyl, anteiso-C15) -> Phosphatidylglycerol (12-methyl-tetradecanoyl, anteiso-C15) + phosphate  (cytoplasm)
   Genes: N201_RS11275 or WP_015642855.1

81. anteisopentadecanoyl-CDPdiacylglycerol-serine O-phosphatidyltransferase, EC 2.7.8.8
   CDP-1,2-dianteisopentadecanoylglycerol (12-methyl-tetradecanoyl, anteiso-C15) + L-serine -> CMP + H+ + Phosphatidylserine (12-methyl-tetradecanoyl, anteiso-C15)  (cytoplasm)
   Genes: WP_015643039.1 or N201_RS10155

82. anteisopentadecanoyl-phosphatidylserine decarboxylase, EC 4.1.1.65
   H+ + Phosphatidylserine (12-methyl-tetradecanoyl, anteiso-C15) -> CO2 + Phosphatidylethanolamine (12-methyl-tetradecanoyl, anteiso-C15)  (cytoplasm)
   Genes: WP_015643344.1

83. anteisoheptadecanoyl-glycerol-3-phosphate O-acyltransferase, EC 2.3.1.15
   fa12coa,Anteiso-C17:0 CoA Anteisoheptadecanoyl-CoA + Glycerol 3-phosphate -> 1-anteisoheptadecanoyl-sn-glycerol 3-phosphate (14-methyl-hexadecanoyl, anteiso-C17) + CoA  (cytoplasm)
   Genes: WP_001868497.1 or (N201_RS09305 and N201_RS11520)

84. anteisoheptadecanoyl-1-acylglycerol-3-phosphate O-acyltransferase, EC 2.3.1.51
   1-anteisoheptadecanoyl-sn-glycerol 3-phosphate (14-methyl-hexadecanoyl, anteiso-C17) + fa12coa,Anteiso-C17:0 CoA Anteisoheptadecanoyl-CoA -> CoA + 1,2-dianteisoheptadecanoyl-sn-glycerol 3-phosphate (14-methyl-hexadecanoyl, anteiso-C17)  (cytoplasm)
   Genes: N201_RS15165 or WP_015643335.1

85. anteisoheptadecanoyl-phosphatidate cytidylyltransferase, EC 2.7.7.41
   CTP + H+ + 1,2-dianteisoheptadecanoyl-sn-glycerol 3-phosphate (14-methyl-hexadecanoyl, anteiso-C17) -> CDP-1,2-dianteisoheptadecanoylglycerol (14-methyl-hexadecanoyl, anteiso-C17) + Diphosphate  (cytoplasm)
   Genes: N201_RS09375 or WP_021299590.1

86. anteisoheptadecanoyl-CDPdiacylglycerolsn-glycerol-3-phosphate 3-phosphatidyltransferase, EC 2.7.8.5
   CDP-1,2-dianteisoheptadecanoylglycerol (14-methyl-hexadecanoyl, anteiso-C17) + Glycerol 3-phosphate -> CMP + H+ + Phosphatidylglycerophosphate (14-methyl-hexadecanoyl, anteiso-C17)  (cytoplasm)
   Genes: WP_015642998.1 or N201_RS10430

87. anteisoheptadecanoyl-Phosphatidylglycerophosphate phosphohydrolase, EC 3.1.3.27
   H2O + Phosphatidylglycerophosphate (14-methyl-hexadecanoyl, anteiso-C17) -> Phosphatidylglycerol (14-methyl-hexadecanoyl, anteiso-C17) + phosphate  (cytoplasm)
   Genes: N201_RS11275 or WP_015642855.1

88. anteisoheptadecanoyl-CDPdiacylglycerol-serine O-phosphatidyltransferase, EC 2.7.8.8
   CDP-1,2-dianteisoheptadecanoylglycerol (14-methyl-hexadecanoyl, anteiso-C17) + L-serine -> CMP + H+ + Phosphatidylserine (14-methyl-hexadecanoyl, anteiso-C17)  (cytoplasm)
   Genes: WP_015643039.1 or N201_RS10155

89. anteisoheptadecanoyl-phosphatidylserine decarboxylase, EC 4.1.1.65
   H+ + Phosphatidylserine (14-methyl-hexadecanoyl, anteiso-C17) -> CO2 + Phosphatidylethanolamine (14-methyl-hexadecanoyl, anteiso-C17)  (cytoplasm)
   Genes: WP_015643344.1

90. isotetradecanoyl-glycerol-3-phosphate O-acyltransferase, EC 2.3.1.15
   Glycerol 3-phosphate + H+ + fa1coa,Iso-C14:0 CoA Isotetradecanoyl-CoA -> 1-isotetradecanoyl-sn-glycerol 3-phosphate (12-methyl-tridecanoyl, iso-C14) + CoA  (cytoplasm)
   Genes: WP_001868497.1 or (N201_RS11520 and N201_RS09305)

91. isotetradecanoyl-1-acylglycerol-3-phosphate O-acyltransferase, EC 2.3.1.51
   1-isotetradecanoyl-sn-glycerol 3-phosphate (12-methyl-tridecanoyl, iso-C14) + fa1coa,Iso-C14:0 CoA Isotetradecanoyl-CoA -> CoA + H+ + 1,2-diisotetradecanoyl-sn-glycerol 3-phosphate (12-methyl-tridecanoyl, iso-C14)  (cytoplasm)
   Genes: N201_RS15165 or WP_015643335.1

92. isotetradecanoyl-phosphatidate cytidylyltransferase, EC 2.7.7.41
   CTP + H+ + 1,2-diisotetradecanoyl-sn-glycerol 3-phosphate (12-methyl-tridecanoyl, iso-C14) -> CDP-1,2-diisotetradecanoylglycerol (12-methyl-tridecanoyl, iso-C14) + Diphosphate  (cytoplasm)
   Genes: WP_021299590.1 or N201_RS09375

93. isotetradecanoyl-CDPdiacylglycerolsn-glycerol-3-phosphate 3-phosphatidyltransferase, EC 2.7.8.5
   CDP-1,2-diisotetradecanoylglycerol (12-methyl-tridecanoyl, iso-C14) + Glycerol 3-phosphate -> CMP + H+ + Phosphatidylglycerophosphate (12-methyltridecanoyl, iso-C14)  (cytoplasm)
   Genes: WP_015642998.1 or N201_RS10430

94. isotetradecanoyl-Phosphatidylglycerophosphate phosphohydrolase, EC 3.1.3.27
   H2O + Phosphatidylglycerophosphate (12-methyltridecanoyl, iso-C14) -> Phosphatidylglycerol (12-methyltridecanoyl, iso-C14) + phosphate  (cytoplasm)
   Genes: WP_015642855.1 or N201_RS11275

95. isotetradecanoyl-CDPdiacylglycerol-serine O-phosphatidyltransferase, EC 2.7.8.8
   CDP-1,2-diisotetradecanoylglycerol (12-methyl-tridecanoyl, iso-C14) + L-serine -> CMP + H+ + Phosphatidylserine (12-methyl-tridecanoyl, iso-C14)  (cytoplasm)
   Genes: N201_RS10155 or WP_015643039.1

96. isotetradecanoyl-phosphatidylserine decarboxylase, EC 4.1.1.65
   H+ + Phosphatidylserine (12-methyl-tridecanoyl, iso-C14) -> CO2 + Phosphatidylethanolamine (12-methyl-tridecanoyl, iso-C14)  (cytoplasm)
   Genes: WP_015643344.1

97. isopentadecanoyl-glycerol-3-phosphate O-acyltransferase, EC 2.3.1.15
   Glycerol 3-phosphate + H+ + fa3coa,Iso-C15:0 CoA Isopentadecanoyl-CoA -> 1-isopentadecanoyl-sn-glycerol 3-phosphate (13-methyl-tetradecanoyl, iso-C15) + CoA  (cytoplasm)
   Genes: WP_001868497.1 or (N201_RS11520 and N201_RS09305)

98. isopentadecanoyl-1-acylglycerol-3-phosphate O-acyltransferase, EC 2.3.1.51
   1-isopentadecanoyl-sn-glycerol 3-phosphate (13-methyl-tetradecanoyl, iso-C15) + fa3coa,Iso-C15:0 CoA Isopentadecanoyl-CoA -> CoA + H+ + 1,2-diisopentadecanoyl-sn-glycerol 3-phosphate (13-methyl-tetradecanoyl, iso-C15)  (cytoplasm)
   Genes: WP_015643335.1 or N201_RS15165

99. isopentadecanoyl-phosphatidate cytidylyltransferase, EC 2.7.7.41
   CTP + H+ + 1,2-diisopentadecanoyl-sn-glycerol 3-phosphate (13-methyl-tetradecanoyl, iso-C15) -> CDP-1,2-diisopentadecanoylglycerol (13-methyl-tetradecanoyl, iso-C15) + Diphosphate  (cytoplasm)
   Genes: WP_021299590.1 or N201_RS09375

100. isopentadecanoyl-CDPdiacylglycerolsn-glycerol-3-phosphate 3-phosphatidyltransferase, EC 2.7.8.5
   CDP-1,2-diisopentadecanoylglycerol (13-methyl-tetradecanoyl, iso-C15) + Glycerol 3-phosphate -> CMP + H+ + Phosphatidylglycerophosphate (13-methyltetradecanoyl, iso-C15)  (cytoplasm)
   Genes: N201_RS10430 or WP_015642998.1

101. isopentadecanoyl-Phosphatidylglycerophosphate phosphohydrolase, EC 3.1.3.27
   H2O + Phosphatidylglycerophosphate (13-methyltetradecanoyl, iso-C15) -> Phosphatidylglycerol (13-methyltetradecanoyl, iso-C15) + phosphate  (cytoplasm)
   Genes: WP_015642855.1 or N201_RS11275

102. isopentadecanoyl-CDPdiacylglycerol-serine O-phosphatidyltransferase, EC 2.7.8.8
   CDP-1,2-diisopentadecanoylglycerol (13-methyl-tetradecanoyl, iso-C15) + L-serine -> CMP + H+ + Phosphatidylserine (13-methyl-tetradecanoyl, iso-C15)  (cytoplasm)
   Genes: N201_RS10155 or WP_015643039.1

103. isopentadecanoyl-phosphatidylserine decarboxylase, EC 4.1.1.65
   H+ + Phosphatidylserine (13-methyl-tetradecanoyl, iso-C15) -> CO2 + Phosphatidylethanolamine (13-methyl-tetradecanoyl, iso-C15)  (cytoplasm)
   Genes: WP_015643344.1

104. isohexadecanoyl-glycerol-3-phosphate O-acyltransferase, EC 2.3.1.15
   Glycerol 3-phosphate + H+ + fa6coa,Iso-C16:0 CoA Isohexadecanoyl-CoA -> 1-isohexadecanoyl-sn-glycerol 3-phosphate (14-methyl-pentadecanoyl, iso-C16) + CoA  (cytoplasm)
   Genes: WP_001868497.1 or (N201_RS09305 and N201_RS11520)

105. isohexadecanoyl-1-acylglycerol-3-phosphate O-acyltransferase, EC 2.3.1.51
   1-isohexadecanoyl-sn-glycerol 3-phosphate (14-methyl-pentadecanoyl, iso-C16) + fa6coa,Iso-C16:0 CoA Isohexadecanoyl-CoA -> CoA + H+ + 1,2-diisohexadecanoyl-sn-glycerol 3-phosphate (14-methyl-pentadecanoyl, iso-C16)  (cytoplasm)
   Genes: WP_015643335.1 or N201_RS15165

106. isohexadecanoyl-phosphatidate cytidylyltransferase, EC 2.7.7.41
   CTP + H+ + 1,2-diisohexadecanoyl-sn-glycerol 3-phosphate (14-methyl-pentadecanoyl, iso-C16) -> CDP-1,2-diisohexadecanoylglycerol (14-methyl-pentadecanoyl, iso-C16) + Diphosphate  (cytoplasm)
   Genes: WP_021299590.1 or N201_RS09375

107. isohexadecanoyl-CDPdiacylglycerolsn-glycerol-3-phosphate 3-phosphatidyltransferase, EC 2.7.8.5
   CDP-1,2-diisohexadecanoylglycerol (14-methyl-pentadecanoyl, iso-C16) + Glycerol 3-phosphate -> CMP + H+ + Phosphatidylglycerophosphate (14-methylpentadecanoyl, iso-C16)  (cytoplasm)
   Genes: WP_015642998.1 or N201_RS10430

108. isohexadecanoyl-Phosphatidylglycerophosphate phosphohydrolase, EC 3.1.3.27
   H2O + Phosphatidylglycerophosphate (14-methylpentadecanoyl, iso-C16) -> Phosphatidylglycerol (14-methylpentadecanoyl, iso-C16) + phosphate  (cytoplasm)
   Genes: WP_015642855.1 or N201_RS11275

109. isohexadecanoyl-CDPdiacylglycerol-serine O-phosphatidyltransferase, EC 2.7.8.8
   CDP-1,2-diisohexadecanoylglycerol (14-methyl-pentadecanoyl, iso-C16) + L-serine -> CMP + H+ + Phosphatidylserine (14-methyl-pentadecanoyl, iso-C16)  (cytoplasm)
   Genes: WP_015643039.1 or N201_RS10155

110. isohexadecanoyl-phosphatidylserine decarboxylase, EC 4.1.1.65
   H+ + Phosphatidylserine (14-methyl-pentadecanoyl, iso-C16) -> CO2 + Phosphatidylethanolamine (14-methyl-pentadecanoyl, iso-C16)  (cytoplasm)
   Genes: WP_015643344.1

111. isoheptadecanoyl-glycerol-3-phosphate O-acyltransferase, EC 2.3.1.15
   Glycerol 3-phosphate + fa11coa, Iso-C17:0 CoA Isoheptadecanoyl-CoA -> 1-isoheptadecanoyl-sn-glycerol 3-phosphate (15-methyl-hexadecanoyl, iso-C17) + CoA  (cytoplasm)
   Genes: WP_001868497.1 or (N201_RS09305 and N201_RS11520)

112. isoheptadecanoyl-1-acylglycerol-3-phosphate O-acyltransferase, EC 2.3.1.51
   1-isoheptadecanoyl-sn-glycerol 3-phosphate (15-methyl-hexadecanoyl, iso-C17) + fa11coa, Iso-C17:0 CoA Isoheptadecanoyl-CoA -> CoA + 1,2-diisoheptadecanoyl-sn-glycerol 3-phosphate (15-methyl-hexadecanoyl, iso-C17)  (cytoplasm)
   Genes: WP_015643335.1 or N201_RS15165

113. isoheptadecanoyl-phosphatidate cytidylyltransferase, EC 2.7.7.41
   CTP + H+ + 1,2-diisoheptadecanoyl-sn-glycerol 3-phosphate (15-methyl-hexadecanoyl, iso-C17) -> CDP-1,2-diisoheptadecanoylglycerol (15-methyl-hexadecanoyl, iso-C17) + Diphosphate  (cytoplasm)
   Genes: N201_RS09375 or WP_021299590.1

114. isoheptadecanoyl-CDPdiacylglycerolsn-glycerol-3-phosphate 3-phosphatidyltransferase, EC 2.7.8.5
   CDP-1,2-diisoheptadecanoylglycerol (15-methyl-hexadecanoyl, iso-C17) + Glycerol 3-phosphate -> CMP + H+ + Phosphatidylglycerophosphate (15-methyl-hexadecanoyl, iso-C17)  (cytoplasm)
   Genes: WP_015642998.1 or N201_RS10430

115. isoheptadecanoyl-Phosphatidylglycerophosphate phosphohydrolase, EC 3.1.3.27
   H2O + Phosphatidylglycerophosphate (15-methyl-hexadecanoyl, iso-C17) -> Phosphatidylglycerol (15-methyl-hexadecanoyl, iso-C17) + phosphate  (cytoplasm)
   Genes: WP_015642855.1 or N201_RS11275

116. isoheptadecanoyl-CDPdiacylglycerol-serine O-phosphatidyltransferase, EC 2.7.8.8
   CDP-1,2-diisoheptadecanoylglycerol (15-methyl-hexadecanoyl, iso-C17) + L-serine -> CMP + H+ + Phosphatidylserine (15-methyl-hexadecanoyl, iso-C17)  (cytoplasm)
   Genes: WP_015643039.1 or N201_RS10155

117. isoheptadecanoyl-phosphatidylserine decarboxylase, EC 4.1.1.65
   H+ + Phosphatidylserine (15-methyl-hexadecanoyl, iso-C17) -> CO2 + Phosphatidylethanolamine (15-methyl-hexadecanoyl, iso-C17)  (cytoplasm)
   Genes: WP_015643344.1

118. Glycerol-3-Phosphate Dehydrogenase (NAD), EC 1.1.1.94
   Glycerol 3-phosphate + NAD+ <-> Dihydroxyacetone phosphate + H+ + NADH  (cytoplasm)
   Genes: N201_RS12260 or N201_RS12260

119. glycerol-3-phosphate dehydrogenase (NADP), EC 1.1.1.94
   Glycerol 3-phosphate + NADP+ -> Dihydroxyacetone phosphate + H+ + NADPH  (cytoplasm)
   Genes: N201_RS12260 or N201_RS12260

120. glycerol-3-phosphate dehydrogenase (ubiquinone-8), EC 1.1.99.5
   Glycerol 3-phosphate + Ubiquinone-8 -> Dihydroxyacetone phosphate + Ubiquinol-8  (cytoplasm)
   Genes: WP_015642586.1

121. glycerol 3 phosphate dehydrogenase FAD irreversible
   FAD + Glycerol 3-phosphate -> Dihydroxyacetone phosphate + FADH2  (cytoplasm)
   Genes: WP_015642586.1

122. Phosphatidylserine syntase (n-C18:0), EC 2.7.8.8
   CDP-1,2-dioctadecanoylglycerol + L-serine -> CMP + H+ + phosphatidylserine (dioctadecanoyl, n-C18:0)  (cytoplasm)
   Genes: N201_RS10155 or WP_015643039.1

123. Phosphatidylserine decarboxylase (n-C18:0), EC 4.1.1.65
   H+ + phosphatidylserine (dioctadecanoyl, n-C18:0) -> CO2 + phosphatidylethanolamine (dioctadecanoyl, n-C18:0)  (cytoplasm)
   Genes: WP_015643344.1

124. N-Acyl-L-amino-acid amidohydrolase
   N-Acyl-L-amino acid + H2O <-> R total + H+ + L-2-Amino acid  (cytoplasm)
   Genes: WP_015643176.1

125. Choline dehydrogenase (NADP)
   Choline + NADP+ <-> betaine aldehyde + H+ + NADPH  (cytoplasm)
   Genes: N201_RS14025 or WP_015642509.1

126. diacylglycerol kinase (n-C12:0), EC 2.7.1.107
   1,2-Diacyl-sn-glycerol (didodecanoyl, n-C12:0) + ATP -> ADP + H+ + 1,2-didodecanoyl-sn-glycerol 3-phosphate  (cytoplasm)
   Genes: WP_015642787.1 or N201_RS12100

127. diacylglycerol kinase (n-C14:0), EC 2.7.1.107
   1,2-Diacyl-sn-glycerol (ditetradecanoyl, n-C14:0) + ATP -> ADP + H+ + 1,2-ditetradecanoyl-sn-glycerol 3-phosphate  (cytoplasm)
   Genes: N201_RS12100 or WP_015642787.1

128. diacylglycerol kinase (n-C14:1), EC 2.7.1.107
   1,2-Diacyl-sn-glycerol (ditetradec-7-enoyl, n-C14:1) + ATP -> ADP + H+ + 1,2-ditetradec-7-enoyl-sn-glycerol 3-phosphate  (cytoplasm)
   Genes: N201_RS12100 or WP_015642787.1

129. diacylglycerol kinase (n-C16:0), EC 2.7.1.107
   1,2-Diacyl-sn-glycerol (dihexadecanoyl, n-C16:0) + ATP -> ADP + H+ + 1,2-dihexadecanoyl-sn-glycerol 3-phosphate  (cytoplasm)
   Genes: WP_015642787.1 or N201_RS12100

130. diacylglycerol kinase (n-C16:1), EC 2.7.1.107
   1,2-Diacyl-sn-glycerol (dihexadec-9-enoyl, n-C16:1) + ATP -> ADP + H+ + 1,2-dihexadec-9-enoyl-sn-glycerol 3-phosphate  (cytoplasm)
   Genes: WP_015642787.1 or N201_RS12100

131. diacylglycerol kinase (n-C18:0), EC 2.7.1.107
   1,2-Diacyl-sn-glycerol (dioctadecanoyl, n-C18:0) + ATP -> ADP + H+ + 1,2-dioctadecanoyl-sn-glycerol 3-phosphate  (cytoplasm)
   Genes: N201_RS12100 or WP_015642787.1

132. diacylglycerol kinase (n-C18:1), EC 2.7.1.107
   1,2-Diacyl-sn-glycerol (dioctadec-11-enoyl, n-C18:1) + ATP -> ADP + H+ + 1,2-dioctadec-11-enoyl-sn-glycerol 3-phosphate  (cytoplasm)
   Genes: N201_RS12100 or WP_015642787.1

133. Ethanolamine-Phosphate Cytidylyltransferase, EC 2.7.7.14
   (2-Aminoethyl)phosphonate + CTP + H+ -> CMP-2-aminoethylphosphonate + Diphosphate  (cytoplasm)
   Genes: N201_RS17015

134. Phosphatidylcholine:Sterol O-Acyltransferase, EC 2.3.1.43
   cholesterol + Phosphatidylcholine -> lysophosphatidylcholine + cholesterol ester  (cytoplasm)
   Genes: N201_RS16450 or WP_015642741.1

135. Lysolecithin 2,3-acylmutase
   2-Acyl-Sn-Glycero-3-Phosphocholine <-> lysophosphatidylcholine  (cytoplasm)
   Genes: WP_015643307.1 or N201_RS14990 or N201_RS16725

136. anteisoheptadecanoyl-Diacylglycerol kinase, EC 2.7.1.107
   1,2-Dianteisoheptadecanoyl-sn-glycerol + ATP -> ADP + H+ + 1,2-dianteisoheptadecanoyl-sn-glycerol 3-phosphate (14-methyl-hexadecanoyl, anteiso-C17)  (cytoplasm)
   Genes: N201_RS12100 or WP_015642787.1

137. anteisopentadecanoyl-Diacylglycerol kinase, EC 2.7.1.107
   1,2-Dianteisopentadecanoyl-sn-glycerol + ATP -> ADP + H+ + 1,2-dianteisopentadecanoyl-sn-glycerol 3-phosphate (12-methyl-tetradecanoyl, anteiso-C15)  (cytoplasm)
   Genes: N201_RS12100 or WP_015642787.1

138. isoheptadecanoyl-Diacylglycerol kinase, EC 2.7.1.107
   1,2-Diisoheptadecanoyl-sn-glycerol + ATP -> ADP + H+ + 1,2-diisoheptadecanoyl-sn-glycerol 3-phosphate (15-methyl-hexadecanoyl, iso-C17)  (cytoplasm)
   Genes: WP_015642787.1 or N201_RS12100

139. isohexadecanoyl-Diacylglycerol kinase, EC 2.7.1.107
   1,2-Diisohexadecanoyl-sn-glycerol + ATP -> ADP + H+ + 1,2-diisohexadecanoyl-sn-glycerol 3-phosphate (14-methyl-pentadecanoyl, iso-C16)  (cytoplasm)
   Genes: WP_015642787.1 or N201_RS12100

140. isopentadecanoyl-Diacylglycerol kinase, EC 2.7.1.107
   1,2-Diisopentadecanoyl-sn-glycerol + ATP -> ADP + H+ + 1,2-diisopentadecanoyl-sn-glycerol 3-phosphate (13-methyl-tetradecanoyl, iso-C15)  (cytoplasm)
   Genes: WP_015642787.1 or N201_RS12100

141. isotetradecanoyl-Diacylglycerol kinase, EC 2.7.1.107
   1,2-Diisotetradecanoyl-sn-glycerol + ATP -> ADP + H+ + 1,2-diisotetradecanoyl-sn-glycerol 3-phosphate (12-methyl-tridecanoyl, iso-C14)  (cytoplasm)
   Genes: N201_RS12100 or WP_015642787.1

142. CTP:N-methylethanolamine-phosphate cytidylyltransferase
   N-methylethanolaminium phosphate(1-) + CTP + H+ <-> CDP-N-methylethanolamine + Diphosphate  (cytoplasm)
   Genes: N201_RS10415

143. Phosphoethanolamine Cytidyltransferase, EC 2.7.7.14
   CTP + O-phosphonatoethanaminium(1-) + H+ -> CDP-ethanolamine(1-) + Diphosphate  (cytoplasm)
   Genes: N201_RS17015

144. Alkyl Acylglycerol Phosphoethanolamine Transferase
   1-alkyl 2-acylglycerol + CDP-ethanolamine(1-) + H+ -> 1-alkyl 2-acylglycerol 3-phosphoethanolamine + CMP + H2O  (cytoplasm)
   Genes: N201_RS15930 or WP_015642661.1

Subsystem: Glycerophospholipid metabolism